Pentose phosphate pathway in Ligilactobacillus salivarius
Subsystem of Ligilactobacillus_salivarius_MAG_01_testmultiplegenomes (TheMEMOLab/SalmonMicrobialGenomeAtlas_SMGA), a genome-scale metabolic model of Ligilactobacillus salivarius. It holds 9 reactions and 10 genes.
The model file names no subsystems; reactions are grouped by the subsystem or pathway that their identifiers have in BiGG, VMH, KEGG or MetaCyc, so a group may be only a fragment of its pathway.

- ATP + D-Ribose → H+ + ADP + Alpha-D-Ribose 5-phosphate in the cytosol. ATP D ribose 5 phosphotransferase (EC 2.7.1.15), encoded by Ligilactobacillus_salivarius_MAG_01__testmultiplegenomes.RAST.CDS.1216.
- ATP + Alpha-D-Ribose 5-phosphate ⇌ H+ + AMP + 5-Phospho-alpha-D-ribose 1-diphosphate in the cytosol. ATP D ribose 5 phosphate diphosphotransferase (EC 2.7.6.1), encoded by Ligilactobacillus_salivarius_MAG_01__testmultiplegenomes.RAST.CDS.1240 or Ligilactobacillus_salivarius_MAG_01__testmultiplegenomes.RAST.CDS.1643.
- Alpha-D-Ribose 5-phosphate ⇌ D-Ribulose 5-phosphate in the cytosol. D ribose 5 phosphate aldose ketose isomerase (EC 5.3.1.6), encoded by Ligilactobacillus_salivarius_MAG_01__testmultiplegenomes.RAST.CDS.404 or Ligilactobacillus_salivarius_MAG_01__testmultiplegenomes.RAST.CDS.1813.
- D-Ribulose 5-phosphate ⇌ D-Xylulose 5-phosphate in the cytosol. D Ribulose 5 phosphate 3 epimerase (EC 5.1.3.1), encoded by Ligilactobacillus_salivarius_MAG_01__testmultiplegenomes.RAST.CDS.405.
- Phosphate + D-Xylulose 5-phosphate → H2O + Acetyl phosphate + Glyceraldehyde 3-phosphate in the cytosol. D Xylulose 5 phosphate D glyceraldehyde 3 phosphate lyase adding phosphate acetyl phosphate forming (EC 4.1.2.22, 4.1.2.9), encoded by Ligilactobacillus_salivarius_MAG_01__testmultiplegenomes.RAST.CDS.361.
- Glyceraldehyde 3-phosphate + Sedoheptulose 7-phosphate ⇌ D-Fructose 6-phosphate + D-Erythrose 4-phosphate in the cytosol. sedoheptulose 7 phosphate D glyceraldehyde 3 phosphate glyceronetransferase (EC 2.2.1.2), encoded by Ligilactobacillus_salivarius_MAG_01__testmultiplegenomes.RAST.CDS.1075.
- H2O + 6-phospho-D-glucono-1,5-lactone → H+ + 6-Phospho-D-gluconate in the cytosol. 6 Phospho D glucono 1 5 lactone lactonohydrolase (EC 3.1.1.31), encoded by Ligilactobacillus_salivarius_MAG_01__testmultiplegenomes.RAST.CDS.1303.
- Nicotinamide adenine dinucleotide phosphate + 6-Phospho-D-gluconate → CO2 + Nicotinamide adenine dinucleotide phosphate - reduced + D-Ribulose 5-phosphate in the cytosol. 6 phospho D gluconate NADP plus 2 oxidoreductase decarboxylating (EC 1.1.1.351, 1.1.1.44), encoded by Ligilactobacillus_salivarius_MAG_01__testmultiplegenomes.RAST.CDS.292 or Ligilactobacillus_salivarius_MAG_01__testmultiplegenomes.RAST.CDS.292.
- H+ + ADP + 2-Deoxy-D-ribose 5-phosphate ⇌ ATP + Deoxyribose in the cytosol. R02750 (EC 2.7.1.15), encoded by Ligilactobacillus_salivarius_MAG_01__testmultiplegenomes.RAST.CDS.1216.